Path2Models BMID000000142534: Butirosin and neomycin biosynthesis
Organism: Enterobacter cloacae subsp. dissolvens SDM
3 reactions and 3 genes.
The model assigns no subsystems; reactions are grouped by the KEGG pathway of their KEGG reaction, so a group may be only a fragment of its pathway. Arrows are two-way because the pipeline did not curate directions.

- H(+) + beta-D-glucose 6-phosphate(2-) + ADP ⇌ ATP + D-glucopyranose in the intracellular. ATP:D-glucose 6-phosphotransferase (EC 2.7.1.1, 2.7.1.2), encoded by A3UG_16355.
- 2 H(+) + flavin mononucleotide + NADPH ⇌ FMNH2 + NADP(+) in the intracellular. FMNH2:NADP+ oxidoreductase (EC 1.5.1.-, 1.5.1.29, 1.5.1.38, 1.5.1.39), encoded by A3UG_07690 or A3UG_21960.
- 2 H(+) + NADH(2-) + flavin mononucleotide ⇌ FMNH2 + NAD(+) in the intracellular. FMNH2:NAD+ oxidoreductase (EC 1.5.1.-, 1.5.1.29, 1.5.1.39, 1.5.1.41, 1.5.1.42), encoded by A3UG_21960 or A3UG_07690.

Genes: A3UG_16355, A3UG_07690, A3UG_21960